Transport in an organism or community that the file does not name
Subsystem of Multi-compartment Sulcia-Zinderia-Clastoptera model (na423/symbiosis_Warburg), a genome-scale metabolic model of an organism or community that the file does not name. It holds 203 reactions.

reaction | equation | compartment | EC | gene rule | PMID
SUL_O2tex | O2 [clastoptera] <-> O2 [sulcia] | several | - | - | -
SUL_NH4tex | Ammonium [clastoptera] <-> Ammonium [sulcia] | several | - | - | -
SUL_H2Otex | H2O [sulcia] <-> H2O [clastoptera] | several | - | - | -
SUL_CO2tex | CO2 [sulcia] <-> CO2 [clastoptera] | several | - | - | -
SUL_FE2tex | Fe2+ [sulcia] <-> Fe2+ [clastoptera] | several | - | - | -
ZIN_FE2tcy | Fe2+ [zinderia] <-> Fe2+ [clastoptera] | several | - | - | -
CLA_FE2tex | Fe2+ [extracellular] <-> Fe2+ [clastoptera] | several | - | - | -
SUL_Pitex | Phosphate [sulcia] <-> Phosphate [clastoptera] | several | - | - | -
SUL_UP_Q8 | Ubiquinone-8 [clastoptera] -> Ubiquinone-8 [sulcia] | several | - | - | -
SUL_UP_FOCYTC | Ferrocytochrome c [clastoptera] -> Ferrocytochrome c [sulcia] | several | - | - | -
SUL_UP_2FE1S | [2Fe-1S] desulfurated iron-sulfur cluster [clastoptera] -> [2Fe-1S] desulfurated iron-sulfur cluster [sulcia] | several | - | - | -
SUL_UP_SUFSE | SufSE sulfur acceptor complex [clastoptera] -> SufSE sulfur acceptor complex [sulcia] | several | - | - | -
SUL_UP_4FE4S | [4Fe-4S] iron-sulfur cluster [clastoptera] -> [4Fe-4S] iron-sulfur cluster [sulcia] | several | - | - | -
SUL_UP_FDXO | ferredoxin (oxidized form 4:2) [clastoptera] -> ferredoxin (oxidized form 4:2) [sulcia] | several | - | - | -
SUL_UP_ALA__L: SUL UP ALA-L | L-Alanine [clastoptera] -> L-Alanine [sulcia] | several | - | - | -
SUL_UP_ASN__L: SUL UP ASN-L | L-Asparagine [clastoptera] -> L-Asparagine [sulcia] | several | - | - | -
SUL_UP_ASP__L: SUL UP ASP-L | L-Aspartate [clastoptera] -> L-Aspartate [sulcia] | several | - | - | -
SUL_UP_CYS__L: SUL UP CYS-L | L-Cysteine [clastoptera] -> L-Cysteine [sulcia] | several | - | - | -
SUL_UP_GLU__L: SUL UP GLU-L | L-Glutamate [clastoptera] -> L-Glutamate [sulcia] | several | - | - | -
SUL_UP_GLN__L: SUL UP GLN-L | L-Glutamine [clastoptera] -> L-Glutamine [sulcia] | several | - | - | -
SUL_UP_GLY | Glycine [clastoptera] -> Glycine [sulcia] | several | - | - | -
SUL_UP_PRO__L: SUL UP PRO-L | L-Proline [clastoptera] -> L-Proline [sulcia] | several | - | - | -
SUL_UP_SER__L: SUL UP SER-L | L-Serine [clastoptera] -> L-Serine [sulcia] | several | - | - | -
SUL_UP_TYR__L: SUL UP TYR-L | L-Tyrosine [clastoptera] -> L-Tyrosine [sulcia] | several | - | - | -
SUL_UP_AMET | S-Adenosyl-L-methionine [clastoptera] -> S-Adenosyl-L-methionine [sulcia] | several | - | - | -
SUL_UP_2OBUT | 2-Oxobutanoate [clastoptera] -> 2-Oxobutanoate [sulcia] | several | - | - | -
SUL_UP_DATP | dATP [clastoptera] -> dATP [sulcia] | several | - | - | -
SUL_UP_DCTP | dCTP [clastoptera] -> dCTP [sulcia] | several | - | - | -
SUL_UP_DGTP | dGTP [clastoptera] -> dGTP [sulcia] | several | - | - | -
SUL_UP_DTTP | dTTP [clastoptera] -> dTTP [sulcia] | several | - | - | -
SUL_UP_CTP | CTP [clastoptera] -> CTP [sulcia] | several | - | - | -
SUL_UP_GTP | GTP [clastoptera] -> GTP [sulcia] | several | - | - | -
SUL_UP_UTP | UTP [clastoptera] -> UTP [sulcia] | several | - | - | -
SUL_UP_ADP | ADP [clastoptera] -> ADP [sulcia] | several | - | - | -
SUL_UP_F6P | D-Fructose 6-phosphate [clastoptera] -> D-Fructose 6-phosphate [sulcia] | several | - | - | -
SUL_UP_OAA | Oxaloacetate [clastoptera] -> Oxaloacetate [sulcia] | several | - | - | -
SUL_UP_PEP | Phosphoenolpyruvate [clastoptera] -> Phosphoenolpyruvate [sulcia] | several | - | - | -
SUL_UP_MAL__L: SUL UP MAL-L | L-Malate [clastoptera] -> L-Malate [sulcia] | several | - | - | -
SUL_UP_HCO3 | Bicarbonate [clastoptera] -> Bicarbonate [sulcia] | several | - | - | -
SUL_UP_OCACP | Octanoyl-ACP (n-C8:0ACP) [clastoptera] -> Octanoyl-ACP (n-C8:0ACP) [sulcia] | several | - | - | -
SUL_UP_FADH2 | FADH2 [clastoptera] -> FADH2 [sulcia] | several | - | - | -
SUL_UP_NAD | NAD+ [clastoptera] -> NAD+ [sulcia] | several | - | - | -
SUL_UP_NADP | NADP+ [clastoptera] -> NADP+ [sulcia] | several | - | - | -
SUL_UP_COA | CoA [clastoptera] -> CoA [sulcia] | several | - | - | -
SUL_EF_ARG__L: SUL EF ARG-L | L-Arginine [sulcia] -> L-Arginine [clastoptera] | several | - | - | -
ZIN_UP_ARG__L: ZIN UP ARG-L | L-Arginine [clastoptera] -> L-Arginine [zinderia] | several | - | - | -
CLA_EF_ARG__L: CLA EF ARG-L | L-Arginine [clastoptera] -> L-Arginine [extracellular] | several | - | - | -
SUL_EF_ILE__L: SUL EF ILE-L | L-Isoleucine [sulcia] -> L-Isoleucine [clastoptera] | several | - | - | -
ZIN_UP_ILE__L: ZIN UP ILE-L | L-Isoleucine [clastoptera] -> L-Isoleucine [zinderia] | several | - | - | -
CLA_EF_ILE__L: CLA EF ILE-L | L-Isoleucine [clastoptera] -> L-Isoleucine [extracellular] | several | - | - | -
SUL_EF_LEU__L: SUL EF LEU-L | L-Leucine [sulcia] -> L-Leucine [clastoptera] | several | - | - | -
ZIN_UP_LEU__L: ZIN UP LEU-L | L-Leucine [clastoptera] -> L-Leucine [zinderia] | several | - | - | -
CLA_EF_LEU__L: CLA EF LEU-L | L-Leucine [clastoptera] -> L-Leucine [extracellular] | several | - | - | -
SUL_EF_LYS__L: SUL EF LYS-L | L-Lysine [sulcia] -> L-Lysine [clastoptera] | several | - | - | -
ZIN_UP_LYS__L: ZIN UP LYS-L | L-Lysine [clastoptera] -> L-Lysine [zinderia] | several | - | - | -
CLA_EF_LYS__L: CLA EF LYS-L | L-Lysine [clastoptera] -> L-Lysine [extracellular] | several | - | - | -
SUL_EF_PHE__L: SUL EF PHE-L | L-Phenylalanine [sulcia] -> L-Phenylalanine [clastoptera] | several | - | - | -
ZIN_UP_PHE__L: ZIN UP PHE-L | L-Phenylalanine [clastoptera] -> L-Phenylalanine [zinderia] | several | - | - | -
CLA_EF_PHE__L: CLA EF PHE-L | L-Phenylalanine [clastoptera] -> L-Phenylalanine [extracellular] | several | - | - | -
SUL_EF_THR__L: SUL EF THR-L | L-Threonine [sulcia] -> L-Threonine [clastoptera] | several | - | - | -
ZIN_UP_THR__L: ZIN UP THR-L | L-Threonine [clastoptera] -> L-Threonine [zinderia] | several | - | - | -
CLA_EF_THR__L: CLA EF THR-L | L-Threonine [clastoptera] -> L-Threonine [extracellular] | several | - | - | -
SUL_EF_VAL__L: SUL EF VAL-L | L-Valine [sulcia] -> L-Valine [clastoptera] | several | - | - | -
ZIN_UP_VAL__L: ZIN UP VAL-L | L-Valine [clastoptera] -> L-Valine [zinderia] | several | - | - | -
CLA_EF_VAL__L: CLA EF VAL-L | L-Valine [clastoptera] -> L-Valine [extracellular] | several | - | - | -
SUL_EF_SKM | Shikimate [sulcia] -> Shikimate [clastoptera] | several | - | - | -
ZIN_UP_SKM | Shikimate [clastoptera] -> Shikimate [zinderia] | several | - | - | -
SUL_EF_HOM__L: SUL EF HOM-L | L-Homoserine [sulcia] -> L-Homoserine [clastoptera] | several | - | - | -
ZIN_UP_HOM__L: ZIN UP HOM-L | L-Homoserine [clastoptera] -> L-Homoserine [zinderia] | several | - | - | -
SUL_EF_R5P | alpha-D-Ribose 5-phosphate [sulcia] -> alpha-D-Ribose 5-phosphate [clastoptera] | several | - | - | -
ZIN_UP_R5P | alpha-D-Ribose 5-phosphate [clastoptera] -> alpha-D-Ribose 5-phosphate [zinderia] | several | - | - | -
SUL_EF_PRPP | 5-Phospho-alpha-D-ribose 1-diphosphate [sulcia] -> 5-Phospho-alpha-D-ribose 1-diphosphate [clastoptera] | several | - | - | -
SUL_EF_SUCC | Succinate [sulcia] -> Succinate [clastoptera] | several | - | - | -
SUL_EF_XU5P__D: SUL EF XU5P-D | D-Xylulose 5-phosphate [sulcia] -> D-Xylulose 5-phosphate [clastoptera] | several | - | - | -
SUL_EF_FUM | Fumarate [sulcia] -> Fumarate [clastoptera] | several | - | - | -
SUL_EF_13DPG | 3-Phospho-D-glyceroyl phosphate [sulcia] -> 3-Phospho-D-glyceroyl phosphate [clastoptera] | several | - | - | -
SUL_EF_DHAP | Dihydroxyacetone phosphate [sulcia] -> Dihydroxyacetone phosphate [clastoptera] | several | - | - | -
SUL_EF_AC | Acetate [sulcia] -> Acetate [clastoptera] | several | - | - | -
CLA_EF_AC | Acetate [clastoptera] -> Acetate [extracellular] | several | - | - | -
SUL_EF_PANT__R: SUL EF PANT-R | (R)-Pantoate [sulcia] -> (R)-Pantoate [clastoptera] | several | - | - | -
SUL_EF_FAD | FAD [sulcia] -> FAD [clastoptera] | several | - | - | -
SUL_EF_AMP | AMP [sulcia] -> AMP [clastoptera] | several | - | - | -
SUL_EF_DAD__5: SUL EF DAD-5 | 5'-Deoxyadenosine [sulcia] -> 5'-Deoxyadenosine [clastoptera] | several | - | - | -
CLA_EF_DAD__5: CLA EF DAD-5 | 5'-Deoxyadenosine [clastoptera] -> 5'-Deoxyadenosine [extracellular] | several | - | - | -
SUL_EF_PPI | Diphosphate [sulcia] -> Diphosphate [clastoptera] | several | - | - | -
SUL_EF_LIPOPB | lipoate (protein bound) [sulcia] -> lipoate (protein bound) [clastoptera] | several | - | - | -
CLA_LIPOPBtr | lipoate (protein bound) [clastoptera] <-> lipoate (protein bound) [extracellular] | several | - | - | -
SUL_EF_SUFSESH | SufSE with bound sulfur [sulcia] -> SufSE with bound sulfur [clastoptera] | several | - | - | -
SUL_EF_FDXRD | ferredoxin (reduced form 4:2) [sulcia] -> ferredoxin (reduced form 4:2) [clastoptera] | several | - | - | -
SUL_EF_Q8H2 | Ubiquinol-8 [sulcia] -> Ubiquinol-8 [clastoptera] | several | - | - | -
SUL_EF_FICYTC | Ferricytochrome c [sulcia] -> Ferricytochrome c [clastoptera] | several | - | - | -
CLA_FICYTCtr | Ferricytochrome c [clastoptera] <-> Ferricytochrome c [extracellular] | several | - | - | -
ZIN_O2tex | O2 [clastoptera] <-> O2 [zinderia] | several | - | - | -
ZIN_NH4tex | Ammonium [clastoptera] <-> Ammonium [zinderia] | several | - | - | -
ZIN_H2Otex | H2O [clastoptera] <-> H2O [zinderia] | several | - | - | -
ZIN_Htpp | H+ [zinderia] <-> H+ [clastoptera] | several | - | - | -
ZIN_CO2tcy | CO2 [zinderia] <-> CO2 [clastoptera] | several | - | - | -
ZIN_COAt | CoA [zinderia] <-> CoA [clastoptera] | several | - | - | -
ZIN_UP_2FE1S | [2Fe-1S] desulfurated iron-sulfur cluster [clastoptera] -> [2Fe-1S] desulfurated iron-sulfur cluster [zinderia] | several | - | - | -
ZIN_UP_ISCS | IscS sulfur acceptor protein [clastoptera] -> IscS sulfur acceptor protein [zinderia] | several | - | - | -
ZIN_UP_4FE4S | [4Fe-4S] iron-sulfur cluster [clastoptera] -> [4Fe-4S] iron-sulfur cluster [zinderia] | several | - | - | -
ZIN_UP_SO3 | Sulfite [clastoptera] -> Sulfite [zinderia] | several | - | - | -
ZIN_UP_ALA__L: ZIN UP ALA-L | L-Alanine [clastoptera] -> L-Alanine [zinderia] | several | - | - | -
ZIN_UP_ASN__L: ZIN UP ASN-L | L-Asparagine [clastoptera] -> L-Asparagine [zinderia] | several | - | - | -
ZIN_UP_ASP__L: ZIN UP ASP-L | L-Aspartate [clastoptera] -> L-Aspartate [zinderia] | several | - | - | -
ZIN_UP_CYS__L: ZIN UP CYS-L | L-Cysteine [clastoptera] -> L-Cysteine [zinderia] | several | - | - | -
ZIN_UP_GLN__L: ZIN UP GLN-L | L-Glutamine [clastoptera] -> L-Glutamine [zinderia] | several | - | - | -
ZIN_UP_GLU__L: ZIN UP GLU-L | L-Glutamate [clastoptera] -> L-Glutamate [zinderia] | several | - | - | -
ZIN_UP_GLY | Glycine [clastoptera] -> Glycine [zinderia] | several | - | - | -
ZIN_UP_PRO__L: ZIN UP PRO-L | L-Proline [clastoptera] -> L-Proline [zinderia] | several | - | - | -
ZIN_UP_SER__L: ZIN UP SER-L | L-Serine [clastoptera] -> L-Serine [zinderia] | several | - | - | -
ZIN_UP_TYR__L: ZIN UP TYR-L | L-Tyrosine [clastoptera] -> L-Tyrosine [zinderia] | several | - | - | -
ZIN_UP_AMET | S-Adenosyl-L-methionine [clastoptera] -> S-Adenosyl-L-methionine [zinderia] | several | - | - | -
ZIN_UP_DATP | dATP [clastoptera] -> dATP [zinderia] | several | - | - | -
ZIN_UP_DCTP | dCTP [clastoptera] -> dCTP [zinderia] | several | - | - | -
ZIN_UP_DGTP | dGTP [clastoptera] -> dGTP [zinderia] | several | - | - | -
ZIN_UP_DTTP | dTTP [clastoptera] -> dTTP [zinderia] | several | - | - | -
ZIN_UP_CTP | CTP [clastoptera] -> CTP [zinderia] | several | - | - | -
ZIN_UP_GTP | GTP [clastoptera] -> GTP [zinderia] | several | - | - | -
ZIN_UP_UTP | UTP [clastoptera] -> UTP [zinderia] | several | - | - | -
ZIN_UP_ATP | ATP [clastoptera] -> ATP [zinderia] | several | - | - | -
ZIN_UP_AIR | 5-amino-1-(5-phospho-D-ribosyl)imidazole [clastoptera] -> 5-amino-1-(5-phospho-D-ribosyl)imidazole [zinderia] | several | - | - | -
ZIN_UP_PEP | Phosphoenolpyruvate [clastoptera] -> Phosphoenolpyruvate [zinderia] | several | - | - | -
ZIN_UP_MAL__L: ZIN UP MAL-L | L-Malate [clastoptera] -> L-Malate [zinderia] | several | - | - | -
ZIN_UP_ACCOA | Acetyl-CoA [clastoptera] -> Acetyl-CoA [zinderia] | several | - | - | -
ZIN_UP_NADP | NADP+ [clastoptera] -> NADP+ [zinderia] | several | - | - | -
ZIN_UP_NAD | NAD+ [clastoptera] -> NAD+ [zinderia] | several | - | - | -
ZIN_UP_FADH2 | FADH2 [clastoptera] -> FADH2 [zinderia] | several | - | - | -
ZIN_UP_MLTHF | 5,10-Methylenetetrahydrofolate [clastoptera] -> 5,10-Methylenetetrahydrofolate [zinderia] | several | - | - | -
ZIN_UP_TRDOX | Oxidized thioredoxin [clastoptera] -> Oxidized thioredoxin [zinderia] | several | - | - | -
ZIN_UP_OCACP | Octanoyl-ACP (n-C8:0ACP) [clastoptera] -> Octanoyl-ACP (n-C8:0ACP) [zinderia] | several | - | - | -
ZIN_EF_HIS__L: ZIN EF HIS-L | L-Histidine [zinderia] -> L-Histidine [clastoptera] | several | - | - | -
SUL_UP_HIS__L: SUL UP HIS-L | L-Histidine [clastoptera] -> L-Histidine [sulcia] | several | - | - | -
CLA_EF_HIS__L: CLA EF HIS-L | L-Histidine [clastoptera] -> L-Histidine [extracellular] | several | - | - | -
ZIN_EF_MET__L: ZIN EF MET-L | L-Methionine [zinderia] -> L-Methionine [clastoptera] | several | - | - | -
SUL_UP_MET__L: SUL UP MET-L | L-Methionine [clastoptera] -> L-Methionine [sulcia] | several | - | - | -
CLA_EF_MET__L: CLA EF MET-L | L-Methionine [clastoptera] -> L-Methionine [extracellular] | several | - | - | -
ZIN_EF_TRP__L: ZIN EF TRP-L | L-Tryptophan [zinderia] -> L-Tryptophan [clastoptera] | several | - | - | -
SUL_UP_TRP__L: SUL UP TRP-L | L-Tryptophan [clastoptera] -> L-Tryptophan [sulcia] | several | - | - | -
CLA_EF_TRP__L: CLA EF TRP-L | L-Tryptophan [clastoptera] -> L-Tryptophan [extracellular] | several | - | - | -
ZIN_EF_AKG | 2-Oxoglutarate [zinderia] -> 2-Oxoglutarate [clastoptera] | several | - | - | -
ZIN_EF_PYR | Pyruvate [zinderia] -> Pyruvate [clastoptera] | several | - | - | -
CLA_EF_PYR | Pyruvate [clastoptera] -> Pyruvate [extracellular] | several | - | - | -
ZIN_EF_G3P | Glyceraldehyde 3-phosphate [zinderia] -> Glyceraldehyde 3-phosphate [clastoptera] | several | - | - | -
ZIN_EF_AC | Acetate [zinderia] -> Acetate [clastoptera] | several | - | - | -
ZIN_EF_FOR | Formate [zinderia] -> Formate [clastoptera] | several | - | - | -
CLA_EF_FOR | Formate [clastoptera] -> Formate [extracellular] | several | - | - | -
ZIN_EF_FAD | FAD [zinderia] -> FAD [clastoptera] | several | - | - | -
ZIN_EF_THF | 5,6,7,8-Tetrahydrofolate [zinderia] -> 5,6,7,8-Tetrahydrofolate [clastoptera] | several | - | - | -
ZIN_EF_RIBFLV | Riboflavin [zinderia] -> Riboflavin [clastoptera] | several | - | - | -
ZIN_EF_LIPOPB | lipoate (protein bound) [zinderia] -> lipoate (protein bound) [clastoptera] | several | - | - | -
ZIN_EF_ISCSSH | IscS with bound sulfur [zinderia] -> IscS with bound sulfur [clastoptera] | several | - | - | -
ZIN_EF_AHCYS | S-Adenosyl-L-homocysteine [zinderia] -> S-Adenosyl-L-homocysteine [clastoptera] | several | - | - | -
ZIN_EF_DAD__5: ZIN EF DAD-5 | 5'-Deoxyadenosine [zinderia] -> 5'-Deoxyadenosine [clastoptera] | several | - | - | -
ZIN_EF_PAP | Adenosine 3',5'-bisphosphate [zinderia] -> Adenosine 3',5'-bisphosphate [clastoptera] | several | - | - | -
ZIN_EF_AICAR | 5-Amino-1-(5-Phospho-D-ribosyl)imidazole-4-carboxamide [zinderia] -> 5-Amino-1-(5-Phospho-D-ribosyl)imidazole-4-carboxamide [clastoptera] | several | - | - | -
ZIN_EF_AMP | AMP [zinderia] -> AMP [clastoptera] | several | - | - | -
ZIN_EF_ADP | ADP [zinderia] -> ADP [clastoptera] | several | - | - | -
ZIN_EF_PI | Phosphate [zinderia] -> Phosphate [clastoptera] | several | - | - | -
ZIN_EF_PPI | Diphosphate [zinderia] -> Diphosphate [clastoptera] | several | - | - | -
CLA_OCACPtr | Octanoyl-ACP (n-C8:0ACP) [clastoptera] <-> Octanoyl-ACP (n-C8:0ACP) [extracellular] | several | - | - | -
CLA_Q8tr | Ubiquinone-8 [clastoptera] <-> Ubiquinone-8 [extracellular] | several | - | - | -
CLA_Q8H2tr | Ubiquinol-8 [clastoptera] <-> Ubiquinol-8 [extracellular] | several | - | - | -
CLA_FOCYTCtr | Ferrocytochrome c [clastoptera] <-> Ferrocytochrome c [extracellular] | several | - | - | -
CLA_GTHOXtr | Oxidized glutathione [clastoptera] <-> Oxidized glutathione [extracellular] | several | - | - | -
CLA_DHBPTtr | 6,7-Dihydrobiopterin [clastoptera] <-> 6,7-Dihydrobiopterin [extracellular] | several | - | - | -
CLA_CO2ex | CO2 [clastoptera] <-> CO2 [extracellular] | several | - | - | -
CLA_Pitex | Phosphate [extracellular] <-> Phosphate [clastoptera] | several | - | - | -
CLA_H2Otex | H2O [extracellular] <-> H2O [clastoptera] | several | - | - | -
CLA_O2tex | O2 [extracellular] <-> O2 [clastoptera] | several | - | - | -
CLA_UP_NH4 | Ammonium [extracellular] -> Ammonium [clastoptera] | several | - | - | -
CLA_UP_SO4 | Sulfate [extracellular] -> Sulfate [clastoptera] | several | - | - | -
ZIN_UP_SO4 | Sulfate [clastoptera] -> Sulfate [zinderia] | several | - | - | -
CLA_UP_CYST__L: CLA UP CYST-L | L-Cystathionine [extracellular] -> L-Cystathionine [clastoptera] | several | - | - | -
CLA_UP_GLC__D: CLA UP GLC-D | D-Glucose [extracellular] -> D-Glucose [clastoptera] | several | - | - | -
CLA_UP_NICRNT | Nicotinate D-ribonucleotide [extracellular] -> Nicotinate D-ribonucleotide [clastoptera] | several | - | - | -
CLA_UP_PYDX5P | Pyridoxal 5'-phosphate [extracellular] -> Pyridoxal 5'-phosphate [clastoptera] | several | - | - | -
CLA_UP_DB4P | 3,4-dihydroxy-2-butanone 4-phosphate [extracellular] -> 3,4-dihydroxy-2-butanone 4-phosphate [clastoptera] | several | - | - | -
ZIN_UP_DB4P | 3,4-dihydroxy-2-butanone 4-phosphate [clastoptera] -> 3,4-dihydroxy-2-butanone 4-phosphate [zinderia] | several | - | - | -
CLA_UP_THMPP | Thiamine diphosphate [extracellular] -> Thiamine diphosphate [clastoptera] | several | - | - | -
SUL_UP_THMPP | Thiamine diphosphate [clastoptera] -> Thiamine diphosphate [sulcia] | several | - | - | -
ZIN_UP_THMPP | Thiamine diphosphate [clastoptera] -> Thiamine diphosphate [zinderia] | several | - | - | -
CLA_UP_BTN | Biotin [extracellular] -> Biotin [clastoptera] | several | - | - | -
CLA_UP_2DHP | 2-Dehydropantoate [extracellular] -> 2-Dehydropantoate [clastoptera] | several | - | - | -
SUL_UP_2DHP | 2-Dehydropantoate [clastoptera] -> 2-Dehydropantoate [sulcia] | several | - | - | -
CLA_UP_DHPT | Dihydropteroate [extracellular] -> Dihydropteroate [clastoptera] | several | - | - | -
CLA_EF_PPPI | Inorganic triphosphate [clastoptera] -> Inorganic triphosphate [extracellular] | several | - | - | -
CLA_EF_5DRIB | 5'-deoxyribose [clastoptera] -> 5'-deoxyribose [extracellular] | several | - | - | -
CLA_EF_LAC__L: CLA EF LAC-L | L-Lactate [clastoptera] -> L-Lactate [extracellular] | several | - | - | -
CLA_EF_GCALD | Glycolaldehyde [clastoptera] -> Glycolaldehyde [extracellular] | several | - | - | -
CLA_EF_AMOB | S-Adenosyl-4-methylthio-2-oxobutanoate [clastoptera] -> S-Adenosyl-4-methylthio-2-oxobutanoate [extracellular] | several | - | - | -
CLA_EF_MEOH | Methanol [clastoptera] -> Methanol [extracellular] | several | - | - | -
CLA_EF_5MTR | 5-Methylthio-D-ribose [clastoptera] -> 5-Methylthio-D-ribose [extracellular] | several | - | - | -
CLA_EF_ALA__L: CLA EF ALA-L | L-Alanine [clastoptera] -> L-Alanine [extracellular] | several | - | - | -
CLA_EF_ASN__L: CLA EF ASN-L | L-Asparagine [clastoptera] -> L-Asparagine [extracellular] | several | - | - | -
CLA_EF_ASP__L: CLA EF ASP-L | L-Aspartate [clastoptera] -> L-Aspartate [extracellular] | several | - | - | -
CLA_EF_CYS__L: CLA EF CYS-L | L-Cysteine [clastoptera] -> L-Cysteine [extracellular] | several | - | - | -
CLA_EF_GLU__L: CLA EF GLU-L | L-Glutamate [clastoptera] -> L-Glutamate [extracellular] | several | - | - | -
CLA_EF_GLN__L: CLA EF GLN-L | L-Glutamine [clastoptera] -> L-Glutamine [extracellular] | several | - | - | -
CLA_EF_GLY | Glycine [clastoptera] -> Glycine [extracellular] | several | - | - | -
CLA_EF_PRO__L: CLA EF PRO-L | L-Proline [clastoptera] -> L-Proline [extracellular] | several | - | - | -
CLA_EF_SER__L: CLA EF SER-L | L-Serine [clastoptera] -> L-Serine [extracellular] | several | - | - | -
CLA_EF_TYR__L: CLA EF TYR-L | L-Tyrosine [clastoptera] -> L-Tyrosine [extracellular] | several | - | - | -